1054460.4 (emmamglass/ProbioticsAndWomensHealth): Chlorocyclohexane and chlorobenzene degradation
Organism: Streptococcus pseudopneumoniae IS7493
6 reactions and 3 genes.
The model file names no subsystems; reactions are grouped by the subsystem or pathway that their identifiers have in BiGG, VMH, KEGG or MetaCyc, so a group may be only a fragment of its pathway.
The model names genes by KEGG entries, such as dia:Dtpsy_1592. These are probably homologs, not this organism's own genes.

1. 1,3,4,6-Tetrachloro-1,4-cyclohexadiene chlorohydrolase, EC 3.8.1.5
   1,3,4,6-Tetrachloro-1,4-cyclohexadiene + H2O <-> H+ + Cl- + 2,4,5-Trichloro-2,5-cyclohexadiene-1-ol  (cytosol)
   Genes: dia:Dtpsy_1592

2. LINB2-RXN, EC 3.8.1.5
   H2O + 2,4,5-Trichloro-2,5-cyclohexadiene-1-ol <-> H+ + Cl- + 2,5-Dichloro-2,5-cyclohexadiene-1,4-diol  (cytosol)
   Genes: dia:Dtpsy_1592

3. beta-hexachlorocyclohexane halidohydrolase, EC 3.8.1.5
   beta-BHC + H2O <-> beta-2,3,4,5,6-Pentachlorocyclohexanol + H+ + Cl-  (cytosol)
   Genes: dia:Dtpsy_1592

4. beta-2,3,4,5,6-Pentachlorocyclohexanol halidohydrolase, EC 3.8.1.5
   H2O + beta-2,3,4,5,6-Pentachlorocyclohexanol <-> beta-2,3,5,6-Tetrachloro-1,4-cyclohexanediol + H+ + Cl-  (cytosol)
   Genes: dia:Dtpsy_1592

5. Chloroacetic acid halidohydrolase, EC 3.8.1.2, 3.8.1.3
   Chloroacetic acid + H2O <-> H+ + Cl- + Glycolate  (cytosol)
   Genes: bcir:C2I06_20200

6. rxn03706, EC 1.13.11.2
   4-Chlorocatechol + O2 -> 5-Chloro-2-hydroxymuconic semialdehyde + H+  (cytosol)
   Genes: std:SPPN_00875